One subsystem of 1502.338 (emmamglass/PATHGENN), a genome-scale metabolic model of Clostridium perfringens: 13 reactions and 27 genes.
The model file names no subsystems; reactions are grouped by the subsystem or pathway that their identifiers have in BiGG, VMH, KEGG or MetaCyc, so a group may be only a fragment of its pathway.
Gene identifiers with a prefix, such as bce:BC2176, appear to be sequence matches in KEGG and can belong to other species.

1. propane-1,3-diol:NAD+ 1-oxidoreductase, EC 1.1.1.202
   1,3-Propanediol + NAD ⇌ 3-Hydroxypropanal + NADH + H+  (cytosol)
   Genes: bce:BC2176 or cpe:CPE0936

2. Monoacylglycerol Acylhydrolase, EC 3.1.1.23, 3.1.1.79
   Glyceride + H2O ⇌ Carboxylic acid + Glycerol + H+  (cytosol)
   Genes: prn:BW723_07445 or cmp:Cha6605_1617 or swa:A284_01020

3. Glycerol:Nad+ 2-Oxidoreductase, EC 1.1.1.6
   NAD + Glycerol ⇌ NADH + H+ + Glycerone  (cytosol)
   Genes: cpf:CPF_0094

4. ATP:glycerone phosphotransferase, EC 2.7.1.29
   Glycerone + ATP ⇌ ADP + H+ + Glycerone-phosphate  (cytosol)
   Genes: cpf:CPF_0095

5. ATP:glycerol 3-phosphotransferase, EC 2.7.1.30
   ATP + Glycerol ⇌ ADP + H+ + Glycerol-3-phosphate  (cytosol)
   Genes: cpf:CPF_2876

6. Sn-Glycerol-3-Phosphate Phosphohydrolase, EC 3.1.3.21
   Glycerol-3-phosphate + H2O → Glycerol + Phosphate  (cytosol)
   Genes: bcl:ABC0854

7. Glycerol Hydro-Lyase (3-Hydroxypropanal-Forming), EC 4.2.1.30
   Glycerol → 3-Hydroxypropanal + H2O  (cytosol)
   Genes: cpe:CPE0930 or cpe:CPE0929 or cpe:CPE0931

8. Digalactosyl-diacylglycerol galactohydrolase, EC 3.2.1.22
   2,3-Di-O-acyl-1-O-(6-O-alpha-D-galactosyl-beta-D-galactosyl)-D- glycerol + H2O ⇌ MGDG + alpha-D-Galactose  (cytosol)
   Genes: cpf:CPF_0491 or gaa:HX109_09720

9. D-Glyceraldehyde:Nad+ Oxidoreductase, EC 1.2.1.3
   H2O + NAD + D-Glyceraldehyde → NADH + 2 H+ + Glycerate  (cytosol)
   Genes: cpf:CPF_2610

10. ATP:1,2-diacylglycerol 3-phosphotransferase, EC 2.7.1.107
   1,2-Diacyl-sn-glycerol + ATP ⇌ 1,2-diacyl-sn-glycerol 3-phosphate + ADP + H+  (cytosol)
   Genes: cpf:CPF_2274 or cbut:ATN24_04350 or apr:Apre_0330

11. Diglucosyl diacylglycerol synthase, EC 2.4.1.-, 2.4.1.315
   UDP-glucose + Glcbeta1->3acyl2Gro ⇌ Diglucosyl-diacylglycerol + UDP  (cytosol)
   Genes: cpf:CPF_0710 or asb:RATSFB_1116 or cpr:CPR_2180

12. Phosphatidylglycerol:Membrane-Derived-Oligosaccharide-D-Glucose Glycerophosphotransferase, EC 2.7.8.20
   Phosphatidylglycerol + Diglucosyl-diacylglycerol ⇌ Glycerophosphoglycoglycerolipid + 1,2-Diacyl-sn-glycerol  (cytosol)
   Genes: orn:DV701_17895 or cdy:F3K33_23755 or cpf:CPF_2501 or cpr:CPR_0575 or hsc:HVS_15940

13. UDPglucose:1,2-diacylglycerol 3-D-glucosyltransferase, EC 2.4.1.157, 2.4.1.336
   UDP-glucose + 1,2-Diacyl-sn-glycerol ⇌ Glcbeta1->3acyl2Gro + UDP  (cytosol)
   Genes: cpf:CPF_0710 or asb:RATSFB_1116 or cpr:CPR_2180 or pdo:PSDT_1127

Genes: cpf:CPF_2274, cbut:ATN24_04350, apr:Apre_0330, cpf:CPF_0710, asb:RATSFB_1116, cpr:CPR_2180, pdo:PSDT_1127, bce:BC2176, cpe:CPE0936, prn:BW723_07445, cmp:Cha6605_1617, swa:A284_01020, bcl:ABC0854, cpf:CPF_0095, orn:DV701_17895, cdy:F3K33_23755, cpf:CPF_2501, cpr:CPR_0575, hsc:HVS_15940, cpf:CPF_0094, cpf:CPF_2876, cpe:CPE0930, cpe:CPE0929, cpe:CPE0931, cpf:CPF_0491, gaa:HX109_09720, cpf:CPF_2610

Subsystem: Glycerolipid metabolism